Pathway: Dioxin degradation - Rhodococcus erythropolis PR4
KEGG pathway rer00621
Organism: Rhodococcus erythropolis PR4 (Prokaryotes > Bacteria > Actinomycetota > Rhodococcus)
Genes are placed on KEGG's reference pathway by orthology. The organism may not use every step.
Class: Metabolism > Xenobiotics biodegradation and metabolism

[Reactions]
  2-Hydroxy-2,4-pentadienoate => 4-Hydroxy-2-oxopentanoate. 2-Hydroxy-2,4-pentadienoate + H2O <=> 4-Hydroxy-2-oxopentanoate (R02601, EC 4.2.1.80). Catalysed by 2-keto-4-pentenoate hydratase: RER_07390, RER_57560.
  4-Hydroxy-2-oxopentanoate => Pyruvate + Acetaldehyde. Acetaldehyde + Pyruvate <=> 4-Hydroxy-2-oxopentanoate (R00750, EC 4.1.3.39). Catalysed by 4-hydroxy 2-oxovalerate aldolase: RER_07410, RER_57580.
  Acetaldehyde => Acetyl-CoA. Acetaldehyde + CoA + NAD+ <=> Acetyl-CoA + NADH + H+ (R00228, EC 1.2.1.10). Catalysed by acetaldehyde dehydrogenase: RER_07400, RER_57570.
  gamma-Oxalocrotonate => 2-Hydroxy-2,4-pentadienoate. gamma-Oxalocrotonate <=> 2-Hydroxy-2,4-pentadienoate + CO2 (R02602, EC 4.1.1.77). Catalysed by 2-oxo-3-hexenedioate decarboxylase: RER_04710, RER_59340.
